filtered-Reactions.tbl (DriesClose/Validation-PaRMMoSaHN): pyrimidine deoxyribonucleotide phosphorylation
Organism: an organism or community that the file does not name
3 reactions and 3 genes.

1. ATP:dTMP phosphotransferase, EC 2.7.4.12, 2.7.4.13, 2.7.4.9
   H+ + ATP + dTMP ⇌ ADP + dTDP  (cytosol)
   Genes: EABAIN_02195 or EABAIN_10615

2. ATP:dUMP phosphotransferase, EC 2.7.4.12, 2.7.4.13, 2.7.4.9
   H+ + ATP + dUMP ⇌ ADP + dUDP  (cytosol)
   Genes: EABAIN_02195

3. ATP:deoxynucleoside-phosphate phosphotransferase, EC 2.7.4.25, 2.7.4.14, 2.7.4.13
   ATP + Deoxynucleoside phosphate ⇌ ADP + Deoxynucleoside diphosphate  (cytosol)
   Genes: EABAIN_09220